Alanine, aspartate and glutamate metabolism in Ruminococcus bicirculans (ex Wegman et al. 2014)
Subsystem of 1160721.7 (emmamglass/ProbioticsAndWomensHealth), a genome-scale metabolic model of Ruminococcus bicirculans (ex Wegman et al. 2014). It holds 14 reactions and 25 genes.
The model file names no subsystems; reactions are grouped by the subsystem or pathway that their identifiers have in BiGG, VMH, KEGG or MetaCyc, so a group may be only a fragment of its pathway.
Gene identifiers with a prefix, such as tum:CBW65_22635, appear to be sequence matches in KEGG and can belong to other species.

reaction | equation | compartment | EC | gene rule | PMID
rxn24177_c: 2-Oxosuccinamate amidohydrolase | 2-Oxosuccinamate + H2O <-> NH3 + Oxaloacetate | cytosol | 3.5.1.-, 3.5.1.3 | tum:CBW65_22635 | -
rxn31885_c: 2-Oxoglutaramate amidohydrolase | 2-Oxoglutaramate + H2O <-> NH3 + 2-Oxoglutarate | cytosol | 3.5.1.-, 3.5.1.111, 3.5.1.3 | tum:CBW65_22635 | -
rxn27889_c: GOGAT | NADP + 2 L-Glutamate <-> NADPH + 2-Oxoglutarate + L-Glutamine + H+ | cytosol | 1.4.1.13 | rus:RBI_I01075 or fva:FV113G1_18060 or dori:FH5T_11755 or rus:RBI_II00514 or rus:RBI_II00513 | -
rxn27887_c: Glutamate Dehydrogenase 2 | H2O + NADP + L-Glutamate <-> NADPH + NH3 + 2-Oxoglutarate + H+ | cytosol | 1.4.1.3, 1.4.1.4 | rus:RBI_I01075 or fva:FV113G1_18060 or rus:RBI_I00416 or dori:FH5T_11755 or rus:RBI_II00514 or rus:RBI_II00513 | -
rxn27867_c: Gaba Transaminase | 2-Oxoglutarate + GABA <-> 4-Oxobutanoate + L-Glutamate | cytosol | 2.6.1.19 | rus:RBI_II00440 | -
rxn19836_c: Glutamate-Ammonia Ligase | ATP + NH3 + L-Glutamate -> ADP + Phosphate + L-Glutamine + H+ | cytosol | 6.3.1.2 | rus:RBI_I00877 or rus:RBI_I01974 | -
rxn38046_c: AS | H2O + ATP + L-Aspartate + L-Glutamine -> L-Asparagine + PPi + AMP + L-Glutamate + 2 H+ | cytosol | 6.3.5.4 | rus:RBI_I01422 | -
rxn32371_c: Glucosamine--Fructose-6-Phosphate Aminotransferase (Isomerizing) | L-Glutamine + D-fructose-6-phosphate <-> L-Glutamate + D-Glucosamine phosphate | cytosol | 2.6.1.16 | rus:RBI_I00999 or rus:RBI_I00614 or rus:RBI_I01519 or sula:BFU36_08990 | -
rxn38029_c: ALT | 2-Oxoglutarate + L-Alanine <-> Pyruvate + L-Glutamate | cytosol | 2.6.1.2 | rus:RBI_I00031 | -
rxn30618_c: ASNN | H2O + L-Asparagine -> NH3 + L-Aspartate | cytosol | 3.5.1.1, 3.5.1.38 | rus:RBI_I00431 or hht:F506_08165 | -
rxn32053_c: L-ASPARTATE-OXIDASE-RXN | H2O + O2 + L-Aspartate -> NH3 + H2O2 + Oxaloacetate | cytosol | 1.4.3.16, 1.4.3.2 | rus:RBI_I01220 or thm:CL1_0800 | -
rxn27717_c: ARGSS | ATP + L-Aspartate + Citrulline -> PPi + AMP + 2 H+ + L-Argininosuccinate | cytosol | 6.3.4.5 | rus:RBI_I01769 | -
rxn27716_c: 2-(Nomega-L-arginino)succinate arginine-lyase (fumarate-forming) | L-Argininosuccinate <-> L-Arginine + Fumarate | cytosol | 4.3.2.1 | rus:RBI_I01771 | -
rxn30680_c: GLUN | H2O + L-Glutamine -> NH3 + L-Glutamate | cytosol | 3.5.1.2, 3.5.1.38, 6.3.5.4 | rus:RBI_II00014 or haxi:HAALTHF_04080n or rus:RBI_II00015 or hht:F506_08165 | -